Ralstonia solanacearum GMI1000 SEED model (ModelSEED/ProjectNotebooks): Biotin biosynthesis
Organism: Ralstonia pseudosolanacearum GMI1000
4 reactions and 5 genes.

- L-Alanine + H+ + Pimeloyl-CoA → CoA + CO2 + 8-Amino-7-oxononanoate in the cytosol. 6-Carboxyhexanoyl-CoA:L-alanine C-carboxyhexanoyltransferase (EC 2.3.1.47), encoded by (peg.1478) or (peg.4401).
- S-Adenosyl-L-methionine + 8-Amino-7-oxononanoate ⇌ 7-8-Diaminononanoate + S-Adenosyl-4-methylthio-2-oxobutanoate in the cytosol. S-Adenosyl-L-methionine:8-amino-7-oxononanoate aminotransferase (EC 2.6.1.62), encoded by peg.1477.
- ATP + CO2 + 7-8-Diaminononanoate → ADP + Phosphate + 3 H+ + Dethiobiotin in the cytosol. 7,8-Diaminononanoate:carbon-dioxide cyclo-ligase (EC 6.3.3.3), encoded by peg.1479.
- PPi + Biotinyl-5-AMP → ATP + H+ + BIOT in the cytosol. Biotin:CoA ligase (AMP-forming) (EC 6.2.1.11), encoded by peg.312.

Genes: peg.1478, peg.4401, peg.312, peg.1479, peg.1477